Reactions with no subsystem in Komagataella phaffii GS115 (part 100 of 128)
Subsystem of modelPP_Inulinase (edkerk/pcSecYeastSpecies), a genome-scale metabolic model of Komagataella phaffii GS115. It holds 18092 reactions and 849 genes.

15785. r_PAS_chr3_0277_peptide_translation
   1974 H2O + 987 ATP + 987 GTP + 15 L-Tyrosyl-tRNA(Tyr) + 51 L-Alanyl-tRNA(Ala) + 21 L-Arginyl-tRNA(Arg) + 22 L-Asparaginyl-tRNA(Asn) + 5 L-Cysteinyl-tRNA(Cys) + 15 L-Glutaminyl-tRNA(Gln) + 47 Glycyl-tRNA(Gly) + 12 L-Histidyl-tRNA(His) + 41 L-Isoleucyl-tRNA(Ile) + 43 L-Leucyl-tRNA(Leu) + 32 L-Lysine-tRNA (Lys) + 8 L-Methionyl-tRNA (Met) + 21 L-Phenylalanyl-tRNA(Phe) + 20 L-Prolyl-tRNA(Pro) + 26 L-Seryl-tRNA(Ser) + 17 L-Threonyl-tRNA(Thr) + 9 L-Tryptophanyl-tRNA(Trp) + 27 L-Valyl-tRNA(Val) + 31 L-Aspartyl-tRNA(Asp) + 30 L-Glutamyl-tRNA(Glu) → 1974 H+ + 1974 Phosphate + 987 ADP + 987 GDP + 15 tRNA(Tyr) + 51 tRNA(Ala) + 21 tRNA(Arg) + 22 tRNA(Asn) + 5 tRNA(Cys) + 15 tRNA(Gln) + 47 tRNA(Gly) + 12 tRNA(His) + 41 tRNA(Ile) + 43 tRNA(Leu) + 32 tRNA(Lys) + 8 tRNA(Met) + 21 tRNA(Phe) + 20 tRNA(Pro) + 26 tRNA(Ser) + 17 tRNA(Thr) + 9 tRNA(Trp) + 27 tRNA(Val) + 31 tRNA(Asp) + 30 tRNA (Glu) + PAS_chr3_0277_peptide  (cytoplasm)

15786. r_PAS_chr3_0281_peptide_translation
   802 H2O + 401 ATP + 401 GTP + 5 L-Tyrosyl-tRNA(Tyr) + 14 L-Alanyl-tRNA(Ala) + 13 L-Arginyl-tRNA(Arg) + 4 L-Asparaginyl-tRNA(Asn) + 2 L-Cysteinyl-tRNA(Cys) + 5 L-Glutaminyl-tRNA(Gln) + 11 Glycyl-tRNA(Gly) + 7 L-Histidyl-tRNA(His) + 13 L-Isoleucyl-tRNA(Ile) + 15 L-Leucyl-tRNA(Leu) + 21 L-Lysine-tRNA (Lys) + 4 L-Methionyl-tRNA (Met) + 6 L-Phenylalanyl-tRNA(Phe) + 5 L-Prolyl-tRNA(Pro) + 16 L-Seryl-tRNA(Ser) + 6 L-Threonyl-tRNA(Thr) + 5 L-Tryptophanyl-tRNA(Trp) + 9 L-Valyl-tRNA(Val) + 16 L-Aspartyl-tRNA(Asp) + 23 L-Glutamyl-tRNA(Glu) → 802 H+ + 802 Phosphate + 401 ADP + 401 GDP + 5 tRNA(Tyr) + 14 tRNA(Ala) + 13 tRNA(Arg) + 4 tRNA(Asn) + 2 tRNA(Cys) + 5 tRNA(Gln) + 11 tRNA(Gly) + 7 tRNA(His) + 13 tRNA(Ile) + 15 tRNA(Leu) + 21 tRNA(Lys) + 4 tRNA(Met) + 6 tRNA(Phe) + 5 tRNA(Pro) + 16 tRNA(Ser) + 6 tRNA(Thr) + 5 tRNA(Trp) + 9 tRNA(Val) + 16 tRNA(Asp) + 23 tRNA (Glu) + PAS_chr3_0281_peptide  (cytoplasm)

15787. r_PAS_chr3_0282_peptide_translation
   2702 H2O + 1351 ATP + 1351 GTP + 33 L-Tyrosyl-tRNA(Tyr) + 61 L-Alanyl-tRNA(Ala) + 13 L-Arginyl-tRNA(Arg) + 18 L-Asparaginyl-tRNA(Asn) + 12 L-Cysteinyl-tRNA(Cys) + 18 L-Glutaminyl-tRNA(Gln) + 62 Glycyl-tRNA(Gly) + 13 L-Histidyl-tRNA(His) + 52 L-Isoleucyl-tRNA(Ile) + 72 L-Leucyl-tRNA(Leu) + 25 L-Lysine-tRNA (Lys) + 25 L-Methionyl-tRNA (Met) + 40 L-Phenylalanyl-tRNA(Phe) + 20 L-Prolyl-tRNA(Pro) + 57 L-Seryl-tRNA(Ser) + 50 L-Threonyl-tRNA(Thr) + 15 L-Tryptophanyl-tRNA(Trp) + 46 L-Valyl-tRNA(Val) + 19 L-Aspartyl-tRNA(Asp) + 24 L-Glutamyl-tRNA(Glu) → 2702 H+ + 2702 Phosphate + 1351 ADP + 1351 GDP + 33 tRNA(Tyr) + 61 tRNA(Ala) + 13 tRNA(Arg) + 18 tRNA(Asn) + 12 tRNA(Cys) + 18 tRNA(Gln) + 62 tRNA(Gly) + 13 tRNA(His) + 52 tRNA(Ile) + 72 tRNA(Leu) + 25 tRNA(Lys) + 25 tRNA(Met) + 40 tRNA(Phe) + 20 tRNA(Pro) + 57 tRNA(Ser) + 50 tRNA(Thr) + 15 tRNA(Trp) + 46 tRNA(Val) + 19 tRNA(Asp) + 24 tRNA (Glu) + PAS_chr3_0282_peptide  (cytoplasm)

15788. r_PAS_chr3_0283_peptide_translation
   2242 H2O + 1121 ATP + 1121 GTP + 22 L-Tyrosyl-tRNA(Tyr) + 34 L-Alanyl-tRNA(Ala) + 20 L-Arginyl-tRNA(Arg) + 30 L-Asparaginyl-tRNA(Asn) + 13 L-Cysteinyl-tRNA(Cys) + 15 L-Glutaminyl-tRNA(Gln) + 35 Glycyl-tRNA(Gly) + 6 L-Histidyl-tRNA(His) + 35 L-Isoleucyl-tRNA(Ile) + 47 L-Leucyl-tRNA(Leu) + 36 L-Lysine-tRNA (Lys) + 11 L-Methionyl-tRNA (Met) + 15 L-Phenylalanyl-tRNA(Phe) + 34 L-Prolyl-tRNA(Pro) + 50 L-Seryl-tRNA(Ser) + 23 L-Threonyl-tRNA(Thr) + 13 L-Tryptophanyl-tRNA(Trp) + 47 L-Valyl-tRNA(Val) + 34 L-Aspartyl-tRNA(Asp) + 40 L-Glutamyl-tRNA(Glu) → 2242 H+ + 2242 Phosphate + 1121 ADP + 1121 GDP + 22 tRNA(Tyr) + 34 tRNA(Ala) + 20 tRNA(Arg) + 30 tRNA(Asn) + 13 tRNA(Cys) + 15 tRNA(Gln) + 35 tRNA(Gly) + 6 tRNA(His) + 35 tRNA(Ile) + 47 tRNA(Leu) + 36 tRNA(Lys) + 11 tRNA(Met) + 15 tRNA(Phe) + 34 tRNA(Pro) + 50 tRNA(Ser) + 23 tRNA(Thr) + 13 tRNA(Trp) + 47 tRNA(Val) + 34 tRNA(Asp) + 40 tRNA (Glu) + PAS_chr3_0283_peptide  (cytoplasm)

15789. r_PAS_chr3_0285_peptide_translation
   3226 H2O + 1613 ATP + 1613 GTP + 30 L-Tyrosyl-tRNA(Tyr) + 36 L-Alanyl-tRNA(Ala) + 42 L-Arginyl-tRNA(Arg) + 31 L-Asparaginyl-tRNA(Asn) + 10 L-Cysteinyl-tRNA(Cys) + 27 L-Glutaminyl-tRNA(Gln) + 46 Glycyl-tRNA(Gly) + 19 L-Histidyl-tRNA(His) + 47 L-Isoleucyl-tRNA(Ile) + 64 L-Leucyl-tRNA(Leu) + 73 L-Lysine-tRNA (Lys) + 15 L-Methionyl-tRNA (Met) + 30 L-Phenylalanyl-tRNA(Phe) + 45 L-Prolyl-tRNA(Pro) + 51 L-Seryl-tRNA(Ser) + 56 L-Threonyl-tRNA(Thr) + 9 L-Tryptophanyl-tRNA(Trp) + 56 L-Valyl-tRNA(Val) + 49 L-Aspartyl-tRNA(Asp) + 70 L-Glutamyl-tRNA(Glu) → 3226 H+ + 3226 Phosphate + 1613 ADP + 1613 GDP + 30 tRNA(Tyr) + 36 tRNA(Ala) + 42 tRNA(Arg) + 31 tRNA(Asn) + 10 tRNA(Cys) + 27 tRNA(Gln) + 46 tRNA(Gly) + 19 tRNA(His) + 47 tRNA(Ile) + 64 tRNA(Leu) + 73 tRNA(Lys) + 15 tRNA(Met) + 30 tRNA(Phe) + 45 tRNA(Pro) + 51 tRNA(Ser) + 56 tRNA(Thr) + 9 tRNA(Trp) + 56 tRNA(Val) + 49 tRNA(Asp) + 70 tRNA (Glu) + PAS_chr3_0285_peptide  (cytoplasm)

15790. r_PAS_chr3_0291_peptide_translation
   1466 H2O + 733 ATP + 733 GTP + 16 L-Tyrosyl-tRNA(Tyr) + 31 L-Alanyl-tRNA(Ala) + 18 L-Arginyl-tRNA(Arg) + 13 L-Asparaginyl-tRNA(Asn) + 6 L-Cysteinyl-tRNA(Cys) + 11 L-Glutaminyl-tRNA(Gln) + 30 Glycyl-tRNA(Gly) + 5 L-Histidyl-tRNA(His) + 23 L-Isoleucyl-tRNA(Ile) + 48 L-Leucyl-tRNA(Leu) + 20 L-Lysine-tRNA (Lys) + 14 L-Methionyl-tRNA (Met) + 17 L-Phenylalanyl-tRNA(Phe) + 17 L-Prolyl-tRNA(Pro) + 23 L-Seryl-tRNA(Ser) + 20 L-Threonyl-tRNA(Thr) + 11 L-Tryptophanyl-tRNA(Trp) + 21 L-Valyl-tRNA(Val) + 16 L-Aspartyl-tRNA(Asp) + 6 L-Glutamyl-tRNA(Glu) → 1466 H+ + 1466 Phosphate + 733 ADP + 733 GDP + 16 tRNA(Tyr) + 31 tRNA(Ala) + 18 tRNA(Arg) + 13 tRNA(Asn) + 6 tRNA(Cys) + 11 tRNA(Gln) + 30 tRNA(Gly) + 5 tRNA(His) + 23 tRNA(Ile) + 48 tRNA(Leu) + 20 tRNA(Lys) + 14 tRNA(Met) + 17 tRNA(Phe) + 17 tRNA(Pro) + 23 tRNA(Ser) + 20 tRNA(Thr) + 11 tRNA(Trp) + 21 tRNA(Val) + 16 tRNA(Asp) + 6 tRNA (Glu) + PAS_chr3_0291_peptide  (cytoplasm)

15791. r_PAS_chr3_0294_peptide_translation
   1810 H2O + 905 ATP + 905 GTP + 12 L-Tyrosyl-tRNA(Tyr) + 28 L-Alanyl-tRNA(Ala) + 25 L-Arginyl-tRNA(Arg) + 30 L-Asparaginyl-tRNA(Asn) + 7 L-Cysteinyl-tRNA(Cys) + 18 L-Glutaminyl-tRNA(Gln) + 30 Glycyl-tRNA(Gly) + 9 L-Histidyl-tRNA(His) + 37 L-Isoleucyl-tRNA(Ile) + 42 L-Leucyl-tRNA(Leu) + 25 L-Lysine-tRNA (Lys) + 9 L-Methionyl-tRNA (Met) + 11 L-Phenylalanyl-tRNA(Phe) + 18 L-Prolyl-tRNA(Pro) + 22 L-Seryl-tRNA(Ser) + 25 L-Threonyl-tRNA(Thr) + 2 L-Tryptophanyl-tRNA(Trp) + 39 L-Valyl-tRNA(Val) + 27 L-Aspartyl-tRNA(Asp) + 36 L-Glutamyl-tRNA(Glu) → 1810 H+ + 1810 Phosphate + 905 ADP + 905 GDP + 12 tRNA(Tyr) + 28 tRNA(Ala) + 25 tRNA(Arg) + 30 tRNA(Asn) + 7 tRNA(Cys) + 18 tRNA(Gln) + 30 tRNA(Gly) + 9 tRNA(His) + 37 tRNA(Ile) + 42 tRNA(Leu) + 25 tRNA(Lys) + 9 tRNA(Met) + 11 tRNA(Phe) + 18 tRNA(Pro) + 22 tRNA(Ser) + 25 tRNA(Thr) + 2 tRNA(Trp) + 39 tRNA(Val) + 27 tRNA(Asp) + 36 tRNA (Glu) + PAS_chr3_0294_peptide  (cytoplasm)

15792. r_PAS_chr3_0295_peptide_translation
   3326 H2O + 1663 ATP + 1663 GTP + 21 L-Tyrosyl-tRNA(Tyr) + 41 L-Alanyl-tRNA(Ala) + 28 L-Arginyl-tRNA(Arg) + 40 L-Asparaginyl-tRNA(Asn) + 5 L-Cysteinyl-tRNA(Cys) + 35 L-Glutaminyl-tRNA(Gln) + 63 Glycyl-tRNA(Gly) + 17 L-Histidyl-tRNA(His) + 65 L-Isoleucyl-tRNA(Ile) + 88 L-Leucyl-tRNA(Leu) + 54 L-Lysine-tRNA (Lys) + 14 L-Methionyl-tRNA (Met) + 44 L-Phenylalanyl-tRNA(Phe) + 31 L-Prolyl-tRNA(Pro) + 107 L-Seryl-tRNA(Ser) + 41 L-Threonyl-tRNA(Thr) + 5 L-Tryptophanyl-tRNA(Trp) + 51 L-Valyl-tRNA(Val) + 43 L-Aspartyl-tRNA(Asp) + 38 L-Glutamyl-tRNA(Glu) → 3326 H+ + 3326 Phosphate + 1663 ADP + 1663 GDP + 21 tRNA(Tyr) + 41 tRNA(Ala) + 28 tRNA(Arg) + 40 tRNA(Asn) + 5 tRNA(Cys) + 35 tRNA(Gln) + 63 tRNA(Gly) + 17 tRNA(His) + 65 tRNA(Ile) + 88 tRNA(Leu) + 54 tRNA(Lys) + 14 tRNA(Met) + 44 tRNA(Phe) + 31 tRNA(Pro) + 107 tRNA(Ser) + 41 tRNA(Thr) + 5 tRNA(Trp) + 51 tRNA(Val) + 43 tRNA(Asp) + 38 tRNA (Glu) + PAS_chr3_0295_peptide  (cytoplasm)

15793. r_PAS_chr3_0305_peptide_translation
   1254 H2O + 627 ATP + 627 GTP + 14 L-Tyrosyl-tRNA(Tyr) + 17 L-Alanyl-tRNA(Ala) + 14 L-Arginyl-tRNA(Arg) + 15 L-Asparaginyl-tRNA(Asn) + 3 L-Cysteinyl-tRNA(Cys) + 8 L-Glutaminyl-tRNA(Gln) + 16 Glycyl-tRNA(Gly) + 10 L-Histidyl-tRNA(His) + 17 L-Isoleucyl-tRNA(Ile) + 42 L-Leucyl-tRNA(Leu) + 25 L-Lysine-tRNA (Lys) + 8 L-Methionyl-tRNA (Met) + 16 L-Phenylalanyl-tRNA(Phe) + 11 L-Prolyl-tRNA(Pro) + 20 L-Seryl-tRNA(Ser) + 15 L-Threonyl-tRNA(Thr) + 6 L-Tryptophanyl-tRNA(Trp) + 25 L-Valyl-tRNA(Val) + 21 L-Aspartyl-tRNA(Asp) + 10 L-Glutamyl-tRNA(Glu) → 1254 H+ + 1254 Phosphate + 627 ADP + 627 GDP + 14 tRNA(Tyr) + 17 tRNA(Ala) + 14 tRNA(Arg) + 15 tRNA(Asn) + 3 tRNA(Cys) + 8 tRNA(Gln) + 16 tRNA(Gly) + 10 tRNA(His) + 17 tRNA(Ile) + 42 tRNA(Leu) + 25 tRNA(Lys) + 8 tRNA(Met) + 16 tRNA(Phe) + 11 tRNA(Pro) + 20 tRNA(Ser) + 15 tRNA(Thr) + 6 tRNA(Trp) + 25 tRNA(Val) + 21 tRNA(Asp) + 10 tRNA (Glu) + PAS_chr3_0305_peptide  (cytoplasm)

15794. r_PAS_chr3_0306_peptide_translation
   2390 H2O + 1195 ATP + 1195 GTP + 34 L-Tyrosyl-tRNA(Tyr) + 35 L-Alanyl-tRNA(Ala) + 30 L-Arginyl-tRNA(Arg) + 36 L-Asparaginyl-tRNA(Asn) + 17 L-Cysteinyl-tRNA(Cys) + 11 L-Glutaminyl-tRNA(Gln) + 32 Glycyl-tRNA(Gly) + 7 L-Histidyl-tRNA(His) + 37 L-Isoleucyl-tRNA(Ile) + 47 L-Leucyl-tRNA(Leu) + 34 L-Lysine-tRNA (Lys) + 15 L-Methionyl-tRNA (Met) + 31 L-Phenylalanyl-tRNA(Phe) + 30 L-Prolyl-tRNA(Pro) + 49 L-Seryl-tRNA(Ser) + 34 L-Threonyl-tRNA(Thr) + 6 L-Tryptophanyl-tRNA(Trp) + 37 L-Valyl-tRNA(Val) + 37 L-Aspartyl-tRNA(Asp) + 38 L-Glutamyl-tRNA(Glu) → 2390 H+ + 2390 Phosphate + 1195 ADP + 1195 GDP + 34 tRNA(Tyr) + 35 tRNA(Ala) + 30 tRNA(Arg) + 36 tRNA(Asn) + 17 tRNA(Cys) + 11 tRNA(Gln) + 32 tRNA(Gly) + 7 tRNA(His) + 37 tRNA(Ile) + 47 tRNA(Leu) + 34 tRNA(Lys) + 15 tRNA(Met) + 31 tRNA(Phe) + 30 tRNA(Pro) + 49 tRNA(Ser) + 34 tRNA(Thr) + 6 tRNA(Trp) + 37 tRNA(Val) + 37 tRNA(Asp) + 38 tRNA (Glu) + PAS_chr3_0306_peptide  (cytoplasm)

15795. r_PAS_chr3_0317_peptide_translation
   1774 H2O + 887 ATP + 887 GTP + 19 L-Tyrosyl-tRNA(Tyr) + 22 L-Alanyl-tRNA(Ala) + 20 L-Arginyl-tRNA(Arg) + 17 L-Asparaginyl-tRNA(Asn) + 10 L-Cysteinyl-tRNA(Cys) + 12 L-Glutaminyl-tRNA(Gln) + 20 Glycyl-tRNA(Gly) + 12 L-Histidyl-tRNA(His) + 30 L-Isoleucyl-tRNA(Ile) + 54 L-Leucyl-tRNA(Leu) + 30 L-Lysine-tRNA (Lys) + 10 L-Methionyl-tRNA (Met) + 23 L-Phenylalanyl-tRNA(Phe) + 19 L-Prolyl-tRNA(Pro) + 27 L-Seryl-tRNA(Ser) + 23 L-Threonyl-tRNA(Thr) + 3 L-Tryptophanyl-tRNA(Trp) + 29 L-Valyl-tRNA(Val) + 31 L-Aspartyl-tRNA(Asp) + 32 L-Glutamyl-tRNA(Glu) → 1774 H+ + 1774 Phosphate + 887 ADP + 887 GDP + 19 tRNA(Tyr) + 22 tRNA(Ala) + 20 tRNA(Arg) + 17 tRNA(Asn) + 10 tRNA(Cys) + 12 tRNA(Gln) + 20 tRNA(Gly) + 12 tRNA(His) + 30 tRNA(Ile) + 54 tRNA(Leu) + 30 tRNA(Lys) + 10 tRNA(Met) + 23 tRNA(Phe) + 19 tRNA(Pro) + 27 tRNA(Ser) + 23 tRNA(Thr) + 3 tRNA(Trp) + 29 tRNA(Val) + 31 tRNA(Asp) + 32 tRNA (Glu) + PAS_chr3_0317_peptide  (cytoplasm)

15796. r_PAS_chr3_0330_peptide_translation
   1106 H2O + 553 ATP + 553 GTP + 13 L-Tyrosyl-tRNA(Tyr) + 12 L-Alanyl-tRNA(Ala) + 13 L-Arginyl-tRNA(Arg) + 17 L-Asparaginyl-tRNA(Asn) + 4 L-Cysteinyl-tRNA(Cys) + 12 L-Glutaminyl-tRNA(Gln) + 19 Glycyl-tRNA(Gly) + 6 L-Histidyl-tRNA(His) + 12 L-Isoleucyl-tRNA(Ile) + 22 L-Leucyl-tRNA(Leu) + 16 L-Lysine-tRNA (Lys) + 4 L-Methionyl-tRNA (Met) + 19 L-Phenylalanyl-tRNA(Phe) + 9 L-Prolyl-tRNA(Pro) + 17 L-Seryl-tRNA(Ser) + 14 L-Threonyl-tRNA(Thr) + 7 L-Tryptophanyl-tRNA(Trp) + 21 L-Valyl-tRNA(Val) + 19 L-Aspartyl-tRNA(Asp) + 20 L-Glutamyl-tRNA(Glu) → 1106 H+ + 1106 Phosphate + 553 ADP + 553 GDP + 13 tRNA(Tyr) + 12 tRNA(Ala) + 13 tRNA(Arg) + 17 tRNA(Asn) + 4 tRNA(Cys) + 12 tRNA(Gln) + 19 tRNA(Gly) + 6 tRNA(His) + 12 tRNA(Ile) + 22 tRNA(Leu) + 16 tRNA(Lys) + 4 tRNA(Met) + 19 tRNA(Phe) + 9 tRNA(Pro) + 17 tRNA(Ser) + 14 tRNA(Thr) + 7 tRNA(Trp) + 21 tRNA(Val) + 19 tRNA(Asp) + 20 tRNA (Glu) + PAS_chr3_0330_peptide  (cytoplasm)

15797. r_PAS_chr3_0342_peptide_translation
   3038 H2O + 1519 ATP + 1519 GTP + 14 L-Tyrosyl-tRNA(Tyr) + 45 L-Alanyl-tRNA(Ala) + 35 L-Arginyl-tRNA(Arg) + 44 L-Asparaginyl-tRNA(Asn) + 2 L-Cysteinyl-tRNA(Cys) + 29 L-Glutaminyl-tRNA(Gln) + 56 Glycyl-tRNA(Gly) + 15 L-Histidyl-tRNA(His) + 62 L-Isoleucyl-tRNA(Ile) + 74 L-Leucyl-tRNA(Leu) + 52 L-Lysine-tRNA (Lys) + 18 L-Methionyl-tRNA (Met) + 41 L-Phenylalanyl-tRNA(Phe) + 31 L-Prolyl-tRNA(Pro) + 63 L-Seryl-tRNA(Ser) + 33 L-Threonyl-tRNA(Thr) + 3 L-Tryptophanyl-tRNA(Trp) + 51 L-Valyl-tRNA(Val) + 45 L-Aspartyl-tRNA(Asp) + 46 L-Glutamyl-tRNA(Glu) → 3038 H+ + 3038 Phosphate + 1519 ADP + 1519 GDP + 14 tRNA(Tyr) + 45 tRNA(Ala) + 35 tRNA(Arg) + 44 tRNA(Asn) + 2 tRNA(Cys) + 29 tRNA(Gln) + 56 tRNA(Gly) + 15 tRNA(His) + 62 tRNA(Ile) + 74 tRNA(Leu) + 52 tRNA(Lys) + 18 tRNA(Met) + 41 tRNA(Phe) + 31 tRNA(Pro) + 63 tRNA(Ser) + 33 tRNA(Thr) + 3 tRNA(Trp) + 51 tRNA(Val) + 45 tRNA(Asp) + 46 tRNA (Glu) + PAS_chr3_0342_peptide  (cytoplasm)

15798. r_PAS_chr3_0349_peptide_translation
   1082 H2O + 541 ATP + 541 GTP + 9 L-Tyrosyl-tRNA(Tyr) + 31 L-Alanyl-tRNA(Ala) + 14 L-Arginyl-tRNA(Arg) + 10 L-Asparaginyl-tRNA(Asn) + L-Cysteinyl-tRNA(Cys) + 8 L-Glutaminyl-tRNA(Gln) + 24 Glycyl-tRNA(Gly) + 2 L-Histidyl-tRNA(His) + 23 L-Isoleucyl-tRNA(Ile) + 28 L-Leucyl-tRNA(Leu) + 19 L-Lysine-tRNA (Lys) + 4 L-Methionyl-tRNA (Met) + 7 L-Phenylalanyl-tRNA(Phe) + 8 L-Prolyl-tRNA(Pro) + 17 L-Seryl-tRNA(Ser) + 14 L-Threonyl-tRNA(Thr) + L-Tryptophanyl-tRNA(Trp) + 19 L-Valyl-tRNA(Val) + 11 L-Aspartyl-tRNA(Asp) + 20 L-Glutamyl-tRNA(Glu) → 1082 H+ + 1082 Phosphate + 541 ADP + 541 GDP + 9 tRNA(Tyr) + 31 tRNA(Ala) + 14 tRNA(Arg) + 10 tRNA(Asn) + tRNA(Cys) + 8 tRNA(Gln) + 24 tRNA(Gly) + 2 tRNA(His) + 23 tRNA(Ile) + 28 tRNA(Leu) + 19 tRNA(Lys) + 4 tRNA(Met) + 7 tRNA(Phe) + 8 tRNA(Pro) + 17 tRNA(Ser) + 14 tRNA(Thr) + tRNA(Trp) + 19 tRNA(Val) + 11 tRNA(Asp) + 20 tRNA (Glu) + PAS_chr3_0349_peptide  (cytoplasm)

15799. r_PAS_chr3_0354_peptide_translation
   2174 H2O + 1087 ATP + 1087 GTP + 25 L-Tyrosyl-tRNA(Tyr) + 28 L-Alanyl-tRNA(Ala) + 29 L-Arginyl-tRNA(Arg) + 29 L-Asparaginyl-tRNA(Asn) + 11 L-Cysteinyl-tRNA(Cys) + 23 L-Glutaminyl-tRNA(Gln) + 23 Glycyl-tRNA(Gly) + 20 L-Histidyl-tRNA(His) + 32 L-Isoleucyl-tRNA(Ile) + 65 L-Leucyl-tRNA(Leu) + 37 L-Lysine-tRNA (Lys) + 12 L-Methionyl-tRNA (Met) + 24 L-Phenylalanyl-tRNA(Phe) + 22 L-Prolyl-tRNA(Pro) + 42 L-Seryl-tRNA(Ser) + 32 L-Threonyl-tRNA(Thr) + 7 L-Tryptophanyl-tRNA(Trp) + 31 L-Valyl-tRNA(Val) + 24 L-Aspartyl-tRNA(Asp) + 27 L-Glutamyl-tRNA(Glu) → 2174 H+ + 2174 Phosphate + 1087 ADP + 1087 GDP + 25 tRNA(Tyr) + 28 tRNA(Ala) + 29 tRNA(Arg) + 29 tRNA(Asn) + 11 tRNA(Cys) + 23 tRNA(Gln) + 23 tRNA(Gly) + 20 tRNA(His) + 32 tRNA(Ile) + 65 tRNA(Leu) + 37 tRNA(Lys) + 12 tRNA(Met) + 24 tRNA(Phe) + 22 tRNA(Pro) + 42 tRNA(Ser) + 32 tRNA(Thr) + 7 tRNA(Trp) + 31 tRNA(Val) + 24 tRNA(Asp) + 27 tRNA (Glu) + PAS_chr3_0354_peptide  (cytoplasm)

15800. r_PAS_chr3_0357_peptide_translation
   2042 H2O + 1021 ATP + 1021 GTP + 19 L-Tyrosyl-tRNA(Tyr) + 38 L-Alanyl-tRNA(Ala) + 26 L-Arginyl-tRNA(Arg) + 28 L-Asparaginyl-tRNA(Asn) + 8 L-Cysteinyl-tRNA(Cys) + 13 L-Glutaminyl-tRNA(Gln) + 36 Glycyl-tRNA(Gly) + 10 L-Histidyl-tRNA(His) + 35 L-Isoleucyl-tRNA(Ile) + 59 L-Leucyl-tRNA(Leu) + 25 L-Lysine-tRNA (Lys) + 12 L-Methionyl-tRNA (Met) + 29 L-Phenylalanyl-tRNA(Phe) + 27 L-Prolyl-tRNA(Pro) + 32 L-Seryl-tRNA(Ser) + 28 L-Threonyl-tRNA(Thr) + 11 L-Tryptophanyl-tRNA(Trp) + 30 L-Valyl-tRNA(Val) + 23 L-Aspartyl-tRNA(Asp) + 21 L-Glutamyl-tRNA(Glu) → 2042 H+ + 2042 Phosphate + 1021 ADP + 1021 GDP + 19 tRNA(Tyr) + 38 tRNA(Ala) + 26 tRNA(Arg) + 28 tRNA(Asn) + 8 tRNA(Cys) + 13 tRNA(Gln) + 36 tRNA(Gly) + 10 tRNA(His) + 35 tRNA(Ile) + 59 tRNA(Leu) + 25 tRNA(Lys) + 12 tRNA(Met) + 29 tRNA(Phe) + 27 tRNA(Pro) + 32 tRNA(Ser) + 28 tRNA(Thr) + 11 tRNA(Trp) + 30 tRNA(Val) + 23 tRNA(Asp) + 21 tRNA (Glu) + PAS_chr3_0357_peptide  (cytoplasm)

15801. r_PAS_chr3_0361_peptide_translation
   882 H2O + 441 ATP + 441 GTP + 6 L-Tyrosyl-tRNA(Tyr) + 14 L-Alanyl-tRNA(Ala) + 5 L-Arginyl-tRNA(Arg) + 11 L-Asparaginyl-tRNA(Asn) + 2 L-Cysteinyl-tRNA(Cys) + 7 L-Glutaminyl-tRNA(Gln) + 13 Glycyl-tRNA(Gly) + 8 L-Histidyl-tRNA(His) + 13 L-Isoleucyl-tRNA(Ile) + 22 L-Leucyl-tRNA(Leu) + 17 L-Lysine-tRNA (Lys) + 2 L-Methionyl-tRNA (Met) + 10 L-Phenylalanyl-tRNA(Phe) + 11 L-Prolyl-tRNA(Pro) + 17 L-Seryl-tRNA(Ser) + 11 L-Threonyl-tRNA(Thr) + 5 L-Tryptophanyl-tRNA(Trp) + 14 L-Valyl-tRNA(Val) + 15 L-Aspartyl-tRNA(Asp) + 17 L-Glutamyl-tRNA(Glu) → 882 H+ + 882 Phosphate + 441 ADP + 441 GDP + 6 tRNA(Tyr) + 14 tRNA(Ala) + 5 tRNA(Arg) + 11 tRNA(Asn) + 2 tRNA(Cys) + 7 tRNA(Gln) + 13 tRNA(Gly) + 8 tRNA(His) + 13 tRNA(Ile) + 22 tRNA(Leu) + 17 tRNA(Lys) + 2 tRNA(Met) + 10 tRNA(Phe) + 11 tRNA(Pro) + 17 tRNA(Ser) + 11 tRNA(Thr) + 5 tRNA(Trp) + 14 tRNA(Val) + 15 tRNA(Asp) + 17 tRNA (Glu) + PAS_chr3_0361_peptide  (cytoplasm)

15802. r_PAS_chr3_0365_peptide_translation
   2594 H2O + 1297 ATP + 1297 GTP + 7 L-Tyrosyl-tRNA(Tyr) + 66 L-Alanyl-tRNA(Ala) + 29 L-Arginyl-tRNA(Arg) + 33 L-Asparaginyl-tRNA(Asn) + L-Cysteinyl-tRNA(Cys) + 19 L-Glutaminyl-tRNA(Gln) + 45 Glycyl-tRNA(Gly) + 5 L-Histidyl-tRNA(His) + 45 L-Isoleucyl-tRNA(Ile) + 45 L-Leucyl-tRNA(Leu) + 55 L-Lysine-tRNA (Lys) + 10 L-Methionyl-tRNA (Met) + 21 L-Phenylalanyl-tRNA(Phe) + 24 L-Prolyl-tRNA(Pro) + 50 L-Seryl-tRNA(Ser) + 38 L-Threonyl-tRNA(Thr) + L-Tryptophanyl-tRNA(Trp) + 59 L-Valyl-tRNA(Val) + 40 L-Aspartyl-tRNA(Asp) + 55 L-Glutamyl-tRNA(Glu) → 2594 H+ + 2594 Phosphate + 1297 ADP + 1297 GDP + 7 tRNA(Tyr) + 66 tRNA(Ala) + 29 tRNA(Arg) + 33 tRNA(Asn) + tRNA(Cys) + 19 tRNA(Gln) + 45 tRNA(Gly) + 5 tRNA(His) + 45 tRNA(Ile) + 45 tRNA(Leu) + 55 tRNA(Lys) + 10 tRNA(Met) + 21 tRNA(Phe) + 24 tRNA(Pro) + 50 tRNA(Ser) + 38 tRNA(Thr) + tRNA(Trp) + 59 tRNA(Val) + 40 tRNA(Asp) + 55 tRNA (Glu) + PAS_chr3_0365_peptide  (cytoplasm)

15803. r_PAS_chr3_0366_peptide_translation
   1546 H2O + 773 ATP + 773 GTP + 14 L-Tyrosyl-tRNA(Tyr) + 19 L-Alanyl-tRNA(Ala) + 17 L-Arginyl-tRNA(Arg) + 18 L-Asparaginyl-tRNA(Asn) + 4 L-Cysteinyl-tRNA(Cys) + 20 L-Glutaminyl-tRNA(Gln) + 19 Glycyl-tRNA(Gly) + 9 L-Histidyl-tRNA(His) + 24 L-Isoleucyl-tRNA(Ile) + 38 L-Leucyl-tRNA(Leu) + 29 L-Lysine-tRNA (Lys) + 5 L-Methionyl-tRNA (Met) + 18 L-Phenylalanyl-tRNA(Phe) + 26 L-Prolyl-tRNA(Pro) + 18 L-Seryl-tRNA(Ser) + 19 L-Threonyl-tRNA(Thr) + 6 L-Tryptophanyl-tRNA(Trp) + 25 L-Valyl-tRNA(Val) + 26 L-Aspartyl-tRNA(Asp) + 32 L-Glutamyl-tRNA(Glu) → 1546 H+ + 1546 Phosphate + 773 ADP + 773 GDP + 14 tRNA(Tyr) + 19 tRNA(Ala) + 17 tRNA(Arg) + 18 tRNA(Asn) + 4 tRNA(Cys) + 20 tRNA(Gln) + 19 tRNA(Gly) + 9 tRNA(His) + 24 tRNA(Ile) + 38 tRNA(Leu) + 29 tRNA(Lys) + 5 tRNA(Met) + 18 tRNA(Phe) + 26 tRNA(Pro) + 18 tRNA(Ser) + 19 tRNA(Thr) + 6 tRNA(Trp) + 25 tRNA(Val) + 26 tRNA(Asp) + 32 tRNA (Glu) + PAS_chr3_0366_peptide  (cytoplasm)

15804. r_PAS_chr3_0368_peptide_translation
   4874 H2O + 2437 ATP + 2437 GTP + 36 L-Tyrosyl-tRNA(Tyr) + 81 L-Alanyl-tRNA(Ala) + 38 L-Arginyl-tRNA(Arg) + 43 L-Asparaginyl-tRNA(Asn) + 20 L-Cysteinyl-tRNA(Cys) + 39 L-Glutaminyl-tRNA(Gln) + 68 Glycyl-tRNA(Gly) + 27 L-Histidyl-tRNA(His) + 90 L-Isoleucyl-tRNA(Ile) + 130 L-Leucyl-tRNA(Leu) + 83 L-Lysine-tRNA (Lys) + 34 L-Methionyl-tRNA (Met) + 66 L-Phenylalanyl-tRNA(Phe) + 66 L-Prolyl-tRNA(Pro) + 92 L-Seryl-tRNA(Ser) + 67 L-Threonyl-tRNA(Thr) + 15 L-Tryptophanyl-tRNA(Trp) + 83 L-Valyl-tRNA(Val) + 62 L-Aspartyl-tRNA(Asp) + 78 L-Glutamyl-tRNA(Glu) → 4874 H+ + 4874 Phosphate + 2437 ADP + 2437 GDP + 36 tRNA(Tyr) + 81 tRNA(Ala) + 38 tRNA(Arg) + 43 tRNA(Asn) + 20 tRNA(Cys) + 39 tRNA(Gln) + 68 tRNA(Gly) + 27 tRNA(His) + 90 tRNA(Ile) + 130 tRNA(Leu) + 83 tRNA(Lys) + 34 tRNA(Met) + 66 tRNA(Phe) + 66 tRNA(Pro) + 92 tRNA(Ser) + 67 tRNA(Thr) + 15 tRNA(Trp) + 83 tRNA(Val) + 62 tRNA(Asp) + 78 tRNA (Glu) + PAS_chr3_0368_peptide  (cytoplasm)

15805. r_PAS_chr3_0369_peptide_translation
   2070 H2O + 1035 ATP + 1035 GTP + 22 L-Tyrosyl-tRNA(Tyr) + 23 L-Alanyl-tRNA(Ala) + 19 L-Arginyl-tRNA(Arg) + 25 L-Asparaginyl-tRNA(Asn) + 8 L-Cysteinyl-tRNA(Cys) + 13 L-Glutaminyl-tRNA(Gln) + 27 Glycyl-tRNA(Gly) + 10 L-Histidyl-tRNA(His) + 34 L-Isoleucyl-tRNA(Ile) + 83 L-Leucyl-tRNA(Leu) + 22 L-Lysine-tRNA (Lys) + 7 L-Methionyl-tRNA (Met) + 40 L-Phenylalanyl-tRNA(Phe) + 22 L-Prolyl-tRNA(Pro) + 48 L-Seryl-tRNA(Ser) + 34 L-Threonyl-tRNA(Thr) + 10 L-Tryptophanyl-tRNA(Trp) + 43 L-Valyl-tRNA(Val) + 13 L-Aspartyl-tRNA(Asp) + 14 L-Glutamyl-tRNA(Glu) → 2070 H+ + 2070 Phosphate + 1035 ADP + 1035 GDP + 22 tRNA(Tyr) + 23 tRNA(Ala) + 19 tRNA(Arg) + 25 tRNA(Asn) + 8 tRNA(Cys) + 13 tRNA(Gln) + 27 tRNA(Gly) + 10 tRNA(His) + 34 tRNA(Ile) + 83 tRNA(Leu) + 22 tRNA(Lys) + 7 tRNA(Met) + 40 tRNA(Phe) + 22 tRNA(Pro) + 48 tRNA(Ser) + 34 tRNA(Thr) + 10 tRNA(Trp) + 43 tRNA(Val) + 13 tRNA(Asp) + 14 tRNA (Glu) + PAS_chr3_0369_peptide  (cytoplasm)

15806. r_PAS_chr3_0371_peptide_translation
   1538 H2O + 769 ATP + 769 GTP + 26 L-Tyrosyl-tRNA(Tyr) + 34 L-Alanyl-tRNA(Ala) + 15 L-Arginyl-tRNA(Arg) + 12 L-Asparaginyl-tRNA(Asn) + 2 L-Cysteinyl-tRNA(Cys) + 14 L-Glutaminyl-tRNA(Gln) + 32 Glycyl-tRNA(Gly) + 9 L-Histidyl-tRNA(His) + 11 L-Isoleucyl-tRNA(Ile) + 25 L-Leucyl-tRNA(Leu) + 30 L-Lysine-tRNA (Lys) + 14 L-Methionyl-tRNA (Met) + 16 L-Phenylalanyl-tRNA(Phe) + 13 L-Prolyl-tRNA(Pro) + 16 L-Seryl-tRNA(Ser) + 26 L-Threonyl-tRNA(Thr) + 5 L-Tryptophanyl-tRNA(Trp) + 29 L-Valyl-tRNA(Val) + 24 L-Aspartyl-tRNA(Asp) + 31 L-Glutamyl-tRNA(Glu) → 1538 H+ + 1538 Phosphate + 769 ADP + 769 GDP + 26 tRNA(Tyr) + 34 tRNA(Ala) + 15 tRNA(Arg) + 12 tRNA(Asn) + 2 tRNA(Cys) + 14 tRNA(Gln) + 32 tRNA(Gly) + 9 tRNA(His) + 11 tRNA(Ile) + 25 tRNA(Leu) + 30 tRNA(Lys) + 14 tRNA(Met) + 16 tRNA(Phe) + 13 tRNA(Pro) + 16 tRNA(Ser) + 26 tRNA(Thr) + 5 tRNA(Trp) + 29 tRNA(Val) + 24 tRNA(Asp) + 31 tRNA (Glu) + PAS_chr3_0371_peptide  (cytoplasm)

15807. r_PAS_chr3_0376_peptide_translation
   2618 H2O + 1309 ATP + 1309 GTP + 16 L-Tyrosyl-tRNA(Tyr) + 39 L-Alanyl-tRNA(Ala) + 37 L-Arginyl-tRNA(Arg) + 17 L-Asparaginyl-tRNA(Asn) + 10 L-Cysteinyl-tRNA(Cys) + 15 L-Glutaminyl-tRNA(Gln) + 41 Glycyl-tRNA(Gly) + 12 L-Histidyl-tRNA(His) + 51 L-Isoleucyl-tRNA(Ile) + 54 L-Leucyl-tRNA(Leu) + 55 L-Lysine-tRNA (Lys) + 12 L-Methionyl-tRNA (Met) + 35 L-Phenylalanyl-tRNA(Phe) + 30 L-Prolyl-tRNA(Pro) + 37 L-Seryl-tRNA(Ser) + 37 L-Threonyl-tRNA(Thr) + 6 L-Tryptophanyl-tRNA(Trp) + 37 L-Valyl-tRNA(Val) + 47 L-Aspartyl-tRNA(Asp) + 66 L-Glutamyl-tRNA(Glu) → 2618 H+ + 2618 Phosphate + 1309 ADP + 1309 GDP + 16 tRNA(Tyr) + 39 tRNA(Ala) + 37 tRNA(Arg) + 17 tRNA(Asn) + 10 tRNA(Cys) + 15 tRNA(Gln) + 41 tRNA(Gly) + 12 tRNA(His) + 51 tRNA(Ile) + 54 tRNA(Leu) + 55 tRNA(Lys) + 12 tRNA(Met) + 35 tRNA(Phe) + 30 tRNA(Pro) + 37 tRNA(Ser) + 37 tRNA(Thr) + 6 tRNA(Trp) + 37 tRNA(Val) + 47 tRNA(Asp) + 66 tRNA (Glu) + PAS_chr3_0376_peptide  (cytoplasm)

15808. r_PAS_chr3_0377_peptide_translation
   1642 H2O + 821 ATP + 821 GTP + 18 L-Tyrosyl-tRNA(Tyr) + 35 L-Alanyl-tRNA(Ala) + 22 L-Arginyl-tRNA(Arg) + 23 L-Asparaginyl-tRNA(Asn) + 15 L-Glutaminyl-tRNA(Gln) + 34 Glycyl-tRNA(Gly) + 6 L-Histidyl-tRNA(His) + 25 L-Isoleucyl-tRNA(Ile) + 34 L-Leucyl-tRNA(Leu) + 27 L-Lysine-tRNA (Lys) + 2 L-Methionyl-tRNA (Met) + 14 L-Phenylalanyl-tRNA(Phe) + 16 L-Prolyl-tRNA(Pro) + 22 L-Seryl-tRNA(Ser) + 25 L-Threonyl-tRNA(Thr) + 7 L-Tryptophanyl-tRNA(Trp) + 33 L-Valyl-tRNA(Val) + 25 L-Aspartyl-tRNA(Asp) + 27 L-Glutamyl-tRNA(Glu) → 1642 H+ + 1642 Phosphate + 821 ADP + 821 GDP + 18 tRNA(Tyr) + 35 tRNA(Ala) + 22 tRNA(Arg) + 23 tRNA(Asn) + 15 tRNA(Gln) + 34 tRNA(Gly) + 6 tRNA(His) + 25 tRNA(Ile) + 34 tRNA(Leu) + 27 tRNA(Lys) + 2 tRNA(Met) + 14 tRNA(Phe) + 16 tRNA(Pro) + 22 tRNA(Ser) + 25 tRNA(Thr) + 7 tRNA(Trp) + 33 tRNA(Val) + 25 tRNA(Asp) + 27 tRNA (Glu) + PAS_chr3_0377_peptide  (cytoplasm)

15809. r_PAS_chr3_0381_peptide_translation
   1058 H2O + 529 ATP + 529 GTP + 8 L-Tyrosyl-tRNA(Tyr) + 20 L-Alanyl-tRNA(Ala) + 13 L-Arginyl-tRNA(Arg) + 6 L-Asparaginyl-tRNA(Asn) + 2 L-Cysteinyl-tRNA(Cys) + 13 L-Glutaminyl-tRNA(Gln) + 27 Glycyl-tRNA(Gly) + 6 L-Histidyl-tRNA(His) + 21 L-Isoleucyl-tRNA(Ile) + 24 L-Leucyl-tRNA(Leu) + 19 L-Lysine-tRNA (Lys) + 6 L-Methionyl-tRNA (Met) + 11 L-Phenylalanyl-tRNA(Phe) + 6 L-Prolyl-tRNA(Pro) + 13 L-Seryl-tRNA(Ser) + 18 L-Threonyl-tRNA(Thr) + 3 L-Tryptophanyl-tRNA(Trp) + 13 L-Valyl-tRNA(Val) + 18 L-Aspartyl-tRNA(Asp) + 17 L-Glutamyl-tRNA(Glu) → 1058 H+ + 1058 Phosphate + 529 ADP + 529 GDP + 8 tRNA(Tyr) + 20 tRNA(Ala) + 13 tRNA(Arg) + 6 tRNA(Asn) + 2 tRNA(Cys) + 13 tRNA(Gln) + 27 tRNA(Gly) + 6 tRNA(His) + 21 tRNA(Ile) + 24 tRNA(Leu) + 19 tRNA(Lys) + 6 tRNA(Met) + 11 tRNA(Phe) + 6 tRNA(Pro) + 13 tRNA(Ser) + 18 tRNA(Thr) + 3 tRNA(Trp) + 13 tRNA(Val) + 18 tRNA(Asp) + 17 tRNA (Glu) + PAS_chr3_0381_peptide  (cytoplasm)

15810. r_PAS_chr3_0386_peptide_translation
   1658 H2O + 829 ATP + 829 GTP + 28 L-Tyrosyl-tRNA(Tyr) + 23 L-Alanyl-tRNA(Ala) + 18 L-Arginyl-tRNA(Arg) + 10 L-Asparaginyl-tRNA(Asn) + 3 L-Cysteinyl-tRNA(Cys) + 13 L-Glutaminyl-tRNA(Gln) + 24 Glycyl-tRNA(Gly) + 7 L-Histidyl-tRNA(His) + 29 L-Isoleucyl-tRNA(Ile) + 66 L-Leucyl-tRNA(Leu) + 22 L-Lysine-tRNA (Lys) + 9 L-Methionyl-tRNA (Met) + 36 L-Phenylalanyl-tRNA(Phe) + 11 L-Prolyl-tRNA(Pro) + 32 L-Seryl-tRNA(Ser) + 25 L-Threonyl-tRNA(Thr) + 9 L-Tryptophanyl-tRNA(Trp) + 22 L-Valyl-tRNA(Val) + 13 L-Aspartyl-tRNA(Asp) + 14 L-Glutamyl-tRNA(Glu) → 1658 H+ + 1658 Phosphate + 829 ADP + 829 GDP + 28 tRNA(Tyr) + 23 tRNA(Ala) + 18 tRNA(Arg) + 10 tRNA(Asn) + 3 tRNA(Cys) + 13 tRNA(Gln) + 24 tRNA(Gly) + 7 tRNA(His) + 29 tRNA(Ile) + 66 tRNA(Leu) + 22 tRNA(Lys) + 9 tRNA(Met) + 36 tRNA(Phe) + 11 tRNA(Pro) + 32 tRNA(Ser) + 25 tRNA(Thr) + 9 tRNA(Trp) + 22 tRNA(Val) + 13 tRNA(Asp) + 14 tRNA (Glu) + PAS_chr3_0386_peptide  (cytoplasm)

15811. r_PAS_chr3_0388_peptide_translation
   1494 H2O + 747 ATP + 747 GTP + 13 L-Tyrosyl-tRNA(Tyr) + 27 L-Alanyl-tRNA(Ala) + 18 L-Arginyl-tRNA(Arg) + 21 L-Asparaginyl-tRNA(Asn) + 10 L-Cysteinyl-tRNA(Cys) + 7 L-Glutaminyl-tRNA(Gln) + 25 Glycyl-tRNA(Gly) + 11 L-Histidyl-tRNA(His) + 22 L-Isoleucyl-tRNA(Ile) + 28 L-Leucyl-tRNA(Leu) + 22 L-Lysine-tRNA (Lys) + 5 L-Methionyl-tRNA (Met) + 11 L-Phenylalanyl-tRNA(Phe) + 24 L-Prolyl-tRNA(Pro) + 16 L-Seryl-tRNA(Ser) + 31 L-Threonyl-tRNA(Thr) + 3 L-Tryptophanyl-tRNA(Trp) + 31 L-Valyl-tRNA(Val) + 20 L-Aspartyl-tRNA(Asp) + 28 L-Glutamyl-tRNA(Glu) → 1494 H+ + 1494 Phosphate + 747 ADP + 747 GDP + 13 tRNA(Tyr) + 27 tRNA(Ala) + 18 tRNA(Arg) + 21 tRNA(Asn) + 10 tRNA(Cys) + 7 tRNA(Gln) + 25 tRNA(Gly) + 11 tRNA(His) + 22 tRNA(Ile) + 28 tRNA(Leu) + 22 tRNA(Lys) + 5 tRNA(Met) + 11 tRNA(Phe) + 24 tRNA(Pro) + 16 tRNA(Ser) + 31 tRNA(Thr) + 3 tRNA(Trp) + 31 tRNA(Val) + 20 tRNA(Asp) + 28 tRNA (Glu) + PAS_chr3_0388_peptide  (cytoplasm)

15812. r_PAS_chr3_0399_peptide_translation
   1962 H2O + 981 ATP + 981 GTP + 15 L-Tyrosyl-tRNA(Tyr) + 27 L-Alanyl-tRNA(Ala) + 19 L-Arginyl-tRNA(Arg) + 17 L-Asparaginyl-tRNA(Asn) + 12 L-Cysteinyl-tRNA(Cys) + 22 L-Glutaminyl-tRNA(Gln) + 26 Glycyl-tRNA(Gly) + 15 L-Histidyl-tRNA(His) + 35 L-Isoleucyl-tRNA(Ile) + 51 L-Leucyl-tRNA(Leu) + 25 L-Lysine-tRNA (Lys) + 8 L-Methionyl-tRNA (Met) + 19 L-Phenylalanyl-tRNA(Phe) + 27 L-Prolyl-tRNA(Pro) + 42 L-Seryl-tRNA(Ser) + 36 L-Threonyl-tRNA(Thr) + 3 L-Tryptophanyl-tRNA(Trp) + 26 L-Valyl-tRNA(Val) + 39 L-Aspartyl-tRNA(Asp) + 26 L-Glutamyl-tRNA(Glu) → 1962 H+ + 1962 Phosphate + 981 ADP + 981 GDP + 15 tRNA(Tyr) + 27 tRNA(Ala) + 19 tRNA(Arg) + 17 tRNA(Asn) + 12 tRNA(Cys) + 22 tRNA(Gln) + 26 tRNA(Gly) + 15 tRNA(His) + 35 tRNA(Ile) + 51 tRNA(Leu) + 25 tRNA(Lys) + 8 tRNA(Met) + 19 tRNA(Phe) + 27 tRNA(Pro) + 42 tRNA(Ser) + 36 tRNA(Thr) + 3 tRNA(Trp) + 26 tRNA(Val) + 39 tRNA(Asp) + 26 tRNA (Glu) + PAS_chr3_0399_peptide  (cytoplasm)

15813. r_PAS_chr3_0402_peptide_translation
   2558 H2O + 1279 ATP + 1279 GTP + 14 L-Tyrosyl-tRNA(Tyr) + 38 L-Alanyl-tRNA(Ala) + 30 L-Arginyl-tRNA(Arg) + 30 L-Asparaginyl-tRNA(Asn) + 5 L-Cysteinyl-tRNA(Cys) + 39 L-Glutaminyl-tRNA(Gln) + 42 Glycyl-tRNA(Gly) + 6 L-Histidyl-tRNA(His) + 49 L-Isoleucyl-tRNA(Ile) + 62 L-Leucyl-tRNA(Leu) + 44 L-Lysine-tRNA (Lys) + 12 L-Methionyl-tRNA (Met) + 15 L-Phenylalanyl-tRNA(Phe) + 22 L-Prolyl-tRNA(Pro) + 50 L-Seryl-tRNA(Ser) + 45 L-Threonyl-tRNA(Thr) + 3 L-Tryptophanyl-tRNA(Trp) + 46 L-Valyl-tRNA(Val) + 42 L-Aspartyl-tRNA(Asp) + 45 L-Glutamyl-tRNA(Glu) → 2558 H+ + 2558 Phosphate + 1279 ADP + 1279 GDP + 14 tRNA(Tyr) + 38 tRNA(Ala) + 30 tRNA(Arg) + 30 tRNA(Asn) + 5 tRNA(Cys) + 39 tRNA(Gln) + 42 tRNA(Gly) + 6 tRNA(His) + 49 tRNA(Ile) + 62 tRNA(Leu) + 44 tRNA(Lys) + 12 tRNA(Met) + 15 tRNA(Phe) + 22 tRNA(Pro) + 50 tRNA(Ser) + 45 tRNA(Thr) + 3 tRNA(Trp) + 46 tRNA(Val) + 42 tRNA(Asp) + 45 tRNA (Glu) + PAS_chr3_0402_peptide  (cytoplasm)

15814. r_PAS_chr3_0403_peptide_translation
   2694 H2O + 1347 ATP + 1347 GTP + 26 L-Tyrosyl-tRNA(Tyr) + 58 L-Alanyl-tRNA(Ala) + 35 L-Arginyl-tRNA(Arg) + 18 L-Asparaginyl-tRNA(Asn) + 7 L-Cysteinyl-tRNA(Cys) + 14 L-Glutaminyl-tRNA(Gln) + 60 Glycyl-tRNA(Gly) + 17 L-Histidyl-tRNA(His) + 40 L-Isoleucyl-tRNA(Ile) + 49 L-Leucyl-tRNA(Leu) + 38 L-Lysine-tRNA (Lys) + 10 L-Methionyl-tRNA (Met) + 25 L-Phenylalanyl-tRNA(Phe) + 34 L-Prolyl-tRNA(Pro) + 44 L-Seryl-tRNA(Ser) + 35 L-Threonyl-tRNA(Thr) + 13 L-Tryptophanyl-tRNA(Trp) + 59 L-Valyl-tRNA(Val) + 43 L-Aspartyl-tRNA(Asp) + 48 L-Glutamyl-tRNA(Glu) → 2694 H+ + 2694 Phosphate + 1347 ADP + 1347 GDP + 26 tRNA(Tyr) + 58 tRNA(Ala) + 35 tRNA(Arg) + 18 tRNA(Asn) + 7 tRNA(Cys) + 14 tRNA(Gln) + 60 tRNA(Gly) + 17 tRNA(His) + 40 tRNA(Ile) + 49 tRNA(Leu) + 38 tRNA(Lys) + 10 tRNA(Met) + 25 tRNA(Phe) + 34 tRNA(Pro) + 44 tRNA(Ser) + 35 tRNA(Thr) + 13 tRNA(Trp) + 59 tRNA(Val) + 43 tRNA(Asp) + 48 tRNA (Glu) + PAS_chr3_0403_peptide  (cytoplasm)

15815. r_PAS_chr3_0406_peptide_translation
   1382 H2O + 691 ATP + 691 GTP + 15 L-Tyrosyl-tRNA(Tyr) + 19 L-Alanyl-tRNA(Ala) + 18 L-Arginyl-tRNA(Arg) + 14 L-Asparaginyl-tRNA(Asn) + 3 L-Cysteinyl-tRNA(Cys) + 9 L-Glutaminyl-tRNA(Gln) + 36 Glycyl-tRNA(Gly) + 7 L-Histidyl-tRNA(His) + 21 L-Isoleucyl-tRNA(Ile) + 24 L-Leucyl-tRNA(Leu) + 18 L-Lysine-tRNA (Lys) + 10 L-Methionyl-tRNA (Met) + 19 L-Phenylalanyl-tRNA(Phe) + 16 L-Prolyl-tRNA(Pro) + 26 L-Seryl-tRNA(Ser) + 19 L-Threonyl-tRNA(Thr) + 5 L-Tryptophanyl-tRNA(Trp) + 22 L-Valyl-tRNA(Val) + 19 L-Aspartyl-tRNA(Asp) + 25 L-Glutamyl-tRNA(Glu) → 1382 H+ + 1382 Phosphate + 691 ADP + 691 GDP + 15 tRNA(Tyr) + 19 tRNA(Ala) + 18 tRNA(Arg) + 14 tRNA(Asn) + 3 tRNA(Cys) + 9 tRNA(Gln) + 36 tRNA(Gly) + 7 tRNA(His) + 21 tRNA(Ile) + 24 tRNA(Leu) + 18 tRNA(Lys) + 10 tRNA(Met) + 19 tRNA(Phe) + 16 tRNA(Pro) + 26 tRNA(Ser) + 19 tRNA(Thr) + 5 tRNA(Trp) + 22 tRNA(Val) + 19 tRNA(Asp) + 25 tRNA (Glu) + PAS_chr3_0406_peptide  (cytoplasm)

15816. r_PAS_chr3_0408_peptide_translation
   1454 H2O + 727 ATP + 727 GTP + 15 L-Tyrosyl-tRNA(Tyr) + 23 L-Alanyl-tRNA(Ala) + 24 L-Arginyl-tRNA(Arg) + 9 L-Asparaginyl-tRNA(Asn) + 5 L-Cysteinyl-tRNA(Cys) + 11 L-Glutaminyl-tRNA(Gln) + 16 Glycyl-tRNA(Gly) + 16 L-Histidyl-tRNA(His) + 17 L-Isoleucyl-tRNA(Ile) + 41 L-Leucyl-tRNA(Leu) + 27 L-Lysine-tRNA (Lys) + 11 L-Methionyl-tRNA (Met) + 19 L-Phenylalanyl-tRNA(Phe) + 21 L-Prolyl-tRNA(Pro) + 18 L-Seryl-tRNA(Ser) + 24 L-Threonyl-tRNA(Thr) + 3 L-Tryptophanyl-tRNA(Trp) + 18 L-Valyl-tRNA(Val) + 21 L-Aspartyl-tRNA(Asp) + 24 L-Glutamyl-tRNA(Glu) → 1454 H+ + 1454 Phosphate + 727 ADP + 727 GDP + 15 tRNA(Tyr) + 23 tRNA(Ala) + 24 tRNA(Arg) + 9 tRNA(Asn) + 5 tRNA(Cys) + 11 tRNA(Gln) + 16 tRNA(Gly) + 16 tRNA(His) + 17 tRNA(Ile) + 41 tRNA(Leu) + 27 tRNA(Lys) + 11 tRNA(Met) + 19 tRNA(Phe) + 21 tRNA(Pro) + 18 tRNA(Ser) + 24 tRNA(Thr) + 3 tRNA(Trp) + 18 tRNA(Val) + 21 tRNA(Asp) + 24 tRNA (Glu) + PAS_chr3_0408_peptide  (cytoplasm)

15817. r_PAS_chr3_0409_peptide_translation
   3510 H2O + 1755 ATP + 1755 GTP + 16 L-Tyrosyl-tRNA(Tyr) + 55 L-Alanyl-tRNA(Ala) + 40 L-Arginyl-tRNA(Arg) + 39 L-Asparaginyl-tRNA(Asn) + 11 L-Cysteinyl-tRNA(Cys) + 21 L-Glutaminyl-tRNA(Gln) + 62 Glycyl-tRNA(Gly) + 20 L-Histidyl-tRNA(His) + 70 L-Isoleucyl-tRNA(Ile) + 87 L-Leucyl-tRNA(Leu) + 52 L-Lysine-tRNA (Lys) + 16 L-Methionyl-tRNA (Met) + 38 L-Phenylalanyl-tRNA(Phe) + 40 L-Prolyl-tRNA(Pro) + 75 L-Seryl-tRNA(Ser) + 58 L-Threonyl-tRNA(Thr) + 15 L-Tryptophanyl-tRNA(Trp) + 58 L-Valyl-tRNA(Val) + 38 L-Aspartyl-tRNA(Asp) + 66 L-Glutamyl-tRNA(Glu) → 3510 H+ + 3510 Phosphate + 1755 ADP + 1755 GDP + 16 tRNA(Tyr) + 55 tRNA(Ala) + 40 tRNA(Arg) + 39 tRNA(Asn) + 11 tRNA(Cys) + 21 tRNA(Gln) + 62 tRNA(Gly) + 20 tRNA(His) + 70 tRNA(Ile) + 87 tRNA(Leu) + 52 tRNA(Lys) + 16 tRNA(Met) + 38 tRNA(Phe) + 40 tRNA(Pro) + 75 tRNA(Ser) + 58 tRNA(Thr) + 15 tRNA(Trp) + 58 tRNA(Val) + 38 tRNA(Asp) + 66 tRNA (Glu) + PAS_chr3_0409_peptide  (cytoplasm)

15818. r_PAS_chr3_0410_peptide_translation
   1742 H2O + 871 ATP + 871 GTP + 15 L-Tyrosyl-tRNA(Tyr) + 40 L-Alanyl-tRNA(Ala) + 16 L-Arginyl-tRNA(Arg) + 16 L-Asparaginyl-tRNA(Asn) + 7 L-Cysteinyl-tRNA(Cys) + 12 L-Glutaminyl-tRNA(Gln) + 36 Glycyl-tRNA(Gly) + 16 L-Histidyl-tRNA(His) + 33 L-Isoleucyl-tRNA(Ile) + 41 L-Leucyl-tRNA(Leu) + 26 L-Lysine-tRNA (Lys) + 7 L-Methionyl-tRNA (Met) + 11 L-Phenylalanyl-tRNA(Phe) + 25 L-Prolyl-tRNA(Pro) + 29 L-Seryl-tRNA(Ser) + 16 L-Threonyl-tRNA(Thr) + 3 L-Tryptophanyl-tRNA(Trp) + 34 L-Valyl-tRNA(Val) + 23 L-Aspartyl-tRNA(Asp) + 29 L-Glutamyl-tRNA(Glu) → 1742 H+ + 1742 Phosphate + 871 ADP + 871 GDP + 15 tRNA(Tyr) + 40 tRNA(Ala) + 16 tRNA(Arg) + 16 tRNA(Asn) + 7 tRNA(Cys) + 12 tRNA(Gln) + 36 tRNA(Gly) + 16 tRNA(His) + 33 tRNA(Ile) + 41 tRNA(Leu) + 26 tRNA(Lys) + 7 tRNA(Met) + 11 tRNA(Phe) + 25 tRNA(Pro) + 29 tRNA(Ser) + 16 tRNA(Thr) + 3 tRNA(Trp) + 34 tRNA(Val) + 23 tRNA(Asp) + 29 tRNA (Glu) + PAS_chr3_0410_peptide  (cytoplasm)

15819. r_PAS_chr3_0417_peptide_translation
   1870 H2O + 935 ATP + 935 GTP + 18 L-Tyrosyl-tRNA(Tyr) + 37 L-Alanyl-tRNA(Ala) + 18 L-Arginyl-tRNA(Arg) + 27 L-Asparaginyl-tRNA(Asn) + 14 L-Cysteinyl-tRNA(Cys) + 10 L-Glutaminyl-tRNA(Gln) + 25 Glycyl-tRNA(Gly) + 8 L-Histidyl-tRNA(His) + 25 L-Isoleucyl-tRNA(Ile) + 47 L-Leucyl-tRNA(Leu) + 27 L-Lysine-tRNA (Lys) + 9 L-Methionyl-tRNA (Met) + 24 L-Phenylalanyl-tRNA(Phe) + 17 L-Prolyl-tRNA(Pro) + 42 L-Seryl-tRNA(Ser) + 32 L-Threonyl-tRNA(Thr) + 3 L-Tryptophanyl-tRNA(Trp) + 27 L-Valyl-tRNA(Val) + 29 L-Aspartyl-tRNA(Asp) + 28 L-Glutamyl-tRNA(Glu) → 1870 H+ + 1870 Phosphate + 935 ADP + 935 GDP + 18 tRNA(Tyr) + 37 tRNA(Ala) + 18 tRNA(Arg) + 27 tRNA(Asn) + 14 tRNA(Cys) + 10 tRNA(Gln) + 25 tRNA(Gly) + 8 tRNA(His) + 25 tRNA(Ile) + 47 tRNA(Leu) + 27 tRNA(Lys) + 9 tRNA(Met) + 24 tRNA(Phe) + 17 tRNA(Pro) + 42 tRNA(Ser) + 32 tRNA(Thr) + 3 tRNA(Trp) + 27 tRNA(Val) + 29 tRNA(Asp) + 28 tRNA (Glu) + PAS_chr3_0417_peptide  (cytoplasm)

15820. r_PAS_chr3_0424_peptide_translation
   654 H2O + 327 ATP + 327 GTP + 10 L-Tyrosyl-tRNA(Tyr) + 10 L-Alanyl-tRNA(Ala) + 7 L-Arginyl-tRNA(Arg) + 4 L-Asparaginyl-tRNA(Asn) + 3 L-Cysteinyl-tRNA(Cys) + 3 L-Glutaminyl-tRNA(Gln) + 11 Glycyl-tRNA(Gly) + 5 L-Histidyl-tRNA(His) + 13 L-Isoleucyl-tRNA(Ile) + 19 L-Leucyl-tRNA(Leu) + 8 L-Lysine-tRNA (Lys) + 4 L-Methionyl-tRNA (Met) + 10 L-Phenylalanyl-tRNA(Phe) + 12 L-Prolyl-tRNA(Pro) + 8 L-Seryl-tRNA(Ser) + 7 L-Threonyl-tRNA(Thr) + 3 L-Tryptophanyl-tRNA(Trp) + 12 L-Valyl-tRNA(Val) + 7 L-Aspartyl-tRNA(Asp) + 7 L-Glutamyl-tRNA(Glu) → 654 H+ + 654 Phosphate + 327 ADP + 327 GDP + 10 tRNA(Tyr) + 10 tRNA(Ala) + 7 tRNA(Arg) + 4 tRNA(Asn) + 3 tRNA(Cys) + 3 tRNA(Gln) + 11 tRNA(Gly) + 5 tRNA(His) + 13 tRNA(Ile) + 19 tRNA(Leu) + 8 tRNA(Lys) + 4 tRNA(Met) + 10 tRNA(Phe) + 12 tRNA(Pro) + 8 tRNA(Ser) + 7 tRNA(Thr) + 3 tRNA(Trp) + 12 tRNA(Val) + 7 tRNA(Asp) + 7 tRNA (Glu) + PAS_chr3_0424_peptide  (cytoplasm)

15821. r_PAS_chr3_0425_peptide_translation
   1414 H2O + 707 ATP + 707 GTP + 22 L-Tyrosyl-tRNA(Tyr) + 10 L-Alanyl-tRNA(Ala) + 15 L-Arginyl-tRNA(Arg) + 9 L-Asparaginyl-tRNA(Asn) + 2 L-Cysteinyl-tRNA(Cys) + 25 L-Glutaminyl-tRNA(Gln) + 17 Glycyl-tRNA(Gly) + 16 L-Histidyl-tRNA(His) + 26 L-Isoleucyl-tRNA(Ile) + 29 L-Leucyl-tRNA(Leu) + 22 L-Lysine-tRNA (Lys) + 5 L-Methionyl-tRNA (Met) + 30 L-Phenylalanyl-tRNA(Phe) + 19 L-Prolyl-tRNA(Pro) + 20 L-Seryl-tRNA(Ser) + 22 L-Threonyl-tRNA(Thr) + 6 L-Tryptophanyl-tRNA(Trp) + 24 L-Valyl-tRNA(Val) + 20 L-Aspartyl-tRNA(Asp) + 14 L-Glutamyl-tRNA(Glu) → 1414 H+ + 1414 Phosphate + 707 ADP + 707 GDP + 22 tRNA(Tyr) + 10 tRNA(Ala) + 15 tRNA(Arg) + 9 tRNA(Asn) + 2 tRNA(Cys) + 25 tRNA(Gln) + 17 tRNA(Gly) + 16 tRNA(His) + 26 tRNA(Ile) + 29 tRNA(Leu) + 22 tRNA(Lys) + 5 tRNA(Met) + 30 tRNA(Phe) + 19 tRNA(Pro) + 20 tRNA(Ser) + 22 tRNA(Thr) + 6 tRNA(Trp) + 24 tRNA(Val) + 20 tRNA(Asp) + 14 tRNA (Glu) + PAS_chr3_0425_peptide  (cytoplasm)

15822. r_PAS_chr3_0428_peptide_translation
   402 H2O + 201 ATP + 201 GTP + 2 L-Tyrosyl-tRNA(Tyr) + 6 L-Alanyl-tRNA(Ala) + 5 L-Arginyl-tRNA(Arg) + 10 L-Asparaginyl-tRNA(Asn) + 4 L-Cysteinyl-tRNA(Cys) + 3 L-Glutaminyl-tRNA(Gln) + 5 Glycyl-tRNA(Gly) + L-Histidyl-tRNA(His) + 8 L-Leucyl-tRNA(Leu) + 11 L-Lysine-tRNA (Lys) + 6 L-Methionyl-tRNA (Met) + 3 L-Phenylalanyl-tRNA(Phe) + 10 L-Prolyl-tRNA(Pro) + 3 L-Seryl-tRNA(Ser) + 3 L-Threonyl-tRNA(Thr) + 2 L-Tryptophanyl-tRNA(Trp) + 3 L-Valyl-tRNA(Val) + 9 L-Aspartyl-tRNA(Asp) + 6 L-Glutamyl-tRNA(Glu) → 402 H+ + 402 Phosphate + 201 ADP + 201 GDP + 2 tRNA(Tyr) + 6 tRNA(Ala) + 5 tRNA(Arg) + 10 tRNA(Asn) + 4 tRNA(Cys) + 3 tRNA(Gln) + 5 tRNA(Gly) + tRNA(His) + 8 tRNA(Leu) + 11 tRNA(Lys) + 6 tRNA(Met) + 3 tRNA(Phe) + 10 tRNA(Pro) + 3 tRNA(Ser) + 3 tRNA(Thr) + 2 tRNA(Trp) + 3 tRNA(Val) + 9 tRNA(Asp) + 6 tRNA (Glu) + PAS_chr3_0428_peptide  (cytoplasm)

15823. r_PAS_chr3_0429_peptide_translation
   1226 H2O + 613 ATP + 613 GTP + 14 L-Tyrosyl-tRNA(Tyr) + 11 L-Alanyl-tRNA(Ala) + 9 L-Arginyl-tRNA(Arg) + 22 L-Asparaginyl-tRNA(Asn) + 3 L-Cysteinyl-tRNA(Cys) + 11 L-Glutaminyl-tRNA(Gln) + 22 Glycyl-tRNA(Gly) + 6 L-Histidyl-tRNA(His) + 20 L-Isoleucyl-tRNA(Ile) + 39 L-Leucyl-tRNA(Leu) + 20 L-Lysine-tRNA (Lys) + 10 L-Methionyl-tRNA (Met) + 11 L-Phenylalanyl-tRNA(Phe) + 13 L-Prolyl-tRNA(Pro) + 28 L-Seryl-tRNA(Ser) + 23 L-Threonyl-tRNA(Thr) + 5 L-Tryptophanyl-tRNA(Trp) + 21 L-Valyl-tRNA(Val) + 7 L-Aspartyl-tRNA(Asp) + 11 L-Glutamyl-tRNA(Glu) → 1226 H+ + 1226 Phosphate + 613 ADP + 613 GDP + 14 tRNA(Tyr) + 11 tRNA(Ala) + 9 tRNA(Arg) + 22 tRNA(Asn) + 3 tRNA(Cys) + 11 tRNA(Gln) + 22 tRNA(Gly) + 6 tRNA(His) + 20 tRNA(Ile) + 39 tRNA(Leu) + 20 tRNA(Lys) + 10 tRNA(Met) + 11 tRNA(Phe) + 13 tRNA(Pro) + 28 tRNA(Ser) + 23 tRNA(Thr) + 5 tRNA(Trp) + 21 tRNA(Val) + 7 tRNA(Asp) + 11 tRNA (Glu) + PAS_chr3_0429_peptide  (cytoplasm)